B22L (wtscott31/megasphaera-mjr8396c-gem): L-threonine degradation III (to methylglyoxal)
Organism: an organism or community that the file does not name
5 reactions and 2 genes.

1. L-Threonine:NAD+ oxidoreductase, EC 1.1.1.103
   NAD + L-Threonine → H+ + NADH + L-2-Amino-acetoacetate  (cytosol)
   Genes: NZ_CP007443_1_411

2. Tyramine:oxygen oxidoreductase(deaminating)(flavin-containing), EC 1.4.3.4
   H2O + O2 + Tyramine → NH3 + H2O2 + 4-Hydroxyphenylacetaldehyde  (cytosol)
   Genes: NZ_CP007443_1_168

3. Aminoacetone:oxygen oxidoreductase(deaminating)(flavin-containing), EC 1.4.3.4
   H2O + O2 + Aminoacetone → NH3 + H2O2 + 2-Oxopropanal  (cytosol)
   Genes: NZ_CP007443_1_168

4. Phenethylamine:oxygen oxidoreductase (deaminating), EC 1.4.3.4
   H2O + O2 + Phenethylamine → NH3 + H2O2 + alpha-Tolualdehyde  (cytosol)
   Genes: NZ_CP007443_1_168

5. 4-(2-Aminoethyl)-1,2-benzenediol:oxygen oxidoreductase(deaminating)(flavin-containing), EC 1.4.3.4
   H2O + O2 + Dopamine → NH3 + H2O2 + Protocatechuatealdehyde  (cytosol)
   Genes: NZ_CP007443_1_168

Genes: NZ_CP007443_1_411, NZ_CP007443_1_168